One subsystem of EMBL GEMs Lactobacillus delbrueckii subsp bulgaricus ATCC 11842 JCM 1002, a genome-scale metabolic model of Lactobacillus delbrueckii subsp bulgaricus ATCC 11842 JCM 1002: 4 reactions.
The model file names no subsystems; reactions are grouped by the subsystem or pathway that their identifiers have in BiGG, VMH, KEGG or MetaCyc, so a group may be only a fragment of its pathway.

1. Murein lytic transglycosylase (murein4p4p) (periplasm)
   Two linked disacharide tetrapeptide murein units (uncrosslinked, middle of chain) -> 2 N-Acetyl-D-glucosamine(anhydrous)N-Acetylmuramyl-tetrapeptide  (periplasm)

2. N-Acetyl-D-glucosamine(anhydrous)N-Acetylmuramyl-tetrapeptide amidase (periplasm)
   N-Acetyl-D-glucosamine(anhydrous)N-Acetylmuramyl-tetrapeptide + H2O -> L-alanine-D-glutamate-meso-2,6-diaminoheptanedioate-D-alanine + N-Acetyl-D-glucosamine(anhydrous)N-Acetylmuramic acid  (periplasm)

3. N-Acetyl-D-glucosamine(anhydrous)N-Acetylmuramyl-tetrapeptide L,D-carboxypeptidase (periplasmic)
   N-Acetyl-D-glucosamine(anhydrous)N-Acetylmuramyl-tetrapeptide + H2O -> D-Alanine + N-Acetyl-D-glucosamine(anhydrous)N-Acetylmuramyl-tripeptide  (periplasm)

4. N-Acetyl-D-glucosamine(anhydrous)N-Acetylmuramyl-tripeptide amidase (periplasm)
   N-Acetyl-D-glucosamine(anhydrous)N-Acetylmuramyl-tripeptide + H2O -> L-alanine-D-glutamate-meso-2,6-diaminoheptanedioate + N-Acetyl-D-glucosamine(anhydrous)N-Acetylmuramic acid  (periplasm)

Subsystem: Murein Recycling